# Degradation of aromatic compounds - Magnetospirillum gryphiswaldense MSR-1 v2
KEGG pathway mgy01220
Organism: Magnetospirillum gryphiswaldense MSR-1 v2 (Prokaryotes > Bacteria > Alphaproteobacteria > Magnetospirillum)
The steps and any description are KEGG's general ones. This genome's genes are matched to them by orthology.
Only part of this genome's gene assignments is listed here.
Class: Pathway map

Microorganisms are known to be capable of degrading diverse chemical substances including man-made chemicals in the environment that are mostly aromatic compounds. This diagram illustrates combination patterns of reaction modules for biodegradation of aromatic compounds, consisting of three main types of ring dihydroxylation modules, followed by meta- or ortho-cleavage modules, together with an optional preprocessing module for converting methyl group to carboxyl group on the aromatic ring.

Reactions
Phenol => 4-Hydroxybenzoate. 4-Hydroxybenzoate <=> Phenol + CO2 (R01238, EC 4.1.1.61). Catalysed by flavin prenyltransferase: ubiX (MGMSRv2__1467).
